Model Exported from COBRA Toolbox (LucianaMartins26/DielModels): Citrate transporter
Organism: Arabidopsis thaliana
3 reactions and 1 gene.

1. TCM4
   Citrate_c [unknownCompartment3] <-> Citrate_m [unknownCompartment5]
   Genes: AT1G02260

2. TCV5
   Citrate_c [unknownCompartment3] <-> Citrate_v [unknownCompartment7]

3. TCX14
   Citrate_c [unknownCompartment3] <-> Citrate_x [unknownCompartment8]
   Genes: AT1G02260